Pentose Phosphate Pathway in Escherichia coli str. K-12 substr. MG1655
Subsystem of Ec_iAF1260_anaerobic_glc10_acetate (desmondlun/MOST), a genome-scale metabolic model of Escherichia coli str. K-12 substr. MG1655. It holds 10 reactions and 13 genes.

1. glucose 6 phosphate dehydrogenase (G6PDH2r), EC 1.1.1.49
   D Glucose 6 phosphate + NADP+ <-> 6 phospho D glucono 1 5 lactone + H + Nicotinamide adenine dinucleotide phosphate reduced  (cytosol)
   Genes: zwf

2. 6 phosphogluconolactonase (PGL), EC 3.1.1.31
   6 phospho D glucono 1 5 lactone + H2O -> 6 Phospho D gluconate + H  (cytosol)
   Genes: pgl

3. 6 phosphogluconate dehydratase (EDD), EC 4.2.1.12
   6 Phospho D gluconate -> 2 Dehydro 3 deoxy D gluconate 6 phosphate + H2O  (cytosol)
   Genes: edd

4. 2 dehydro 3 deoxy phosphogluconate aldolase (EDA), EC 4.1.2.14
   2 Dehydro 3 deoxy D gluconate 6 phosphate -> Glyceraldehyde 3 phosphate + Pyruvate  (cytosol)
   Genes: eda

5. transaldolase (TALA), EC 2.2.1.2
   Glyceraldehyde 3 phosphate + Sedoheptulose 7 phosphate <-> D Erythrose 4 phosphate + D Fructose 6 phosphate  (cytosol)
   Genes: talA or talB

6. transketolase (TKT2), EC 2.2.1.1
   D Erythrose 4 phosphate + D Xylulose 5 phosphate <-> D Fructose 6 phosphate + Glyceraldehyde 3 phosphate  (cytosol)
   Genes: tktA or tktB

7. transketolase (TKT1), EC 2.2.1.1
   alpha D Ribose 5 phosphate + D Xylulose 5 phosphate <-> Glyceraldehyde 3 phosphate + Sedoheptulose 7 phosphate  (cytosol)
   Genes: tktA or tktB

8. phosphogluconate dehydrogenase (GND), EC 1.1.1.44
   6 Phospho D gluconate + NADP+ -> CO2 + Nicotinamide adenine dinucleotide phosphate reduced + D Ribulose 5 phosphate  (cytosol)
   Genes: gnd

9. ribulose 5 phosphate 3 epimerase (RPE), EC 5.1.3.1
   D Ribulose 5 phosphate <-> D Xylulose 5 phosphate  (cytosol)
   Genes: rpe or sgcE

10. ribose 5 phosphate isomerase (RPI), EC 5.3.1.6
   alpha D Ribose 5 phosphate <-> D Ribulose 5 phosphate  (cytosol)
   Genes: rpiA or rpiB